ModelinRefCondition_pgp182_9_12_c (bgoli/cbmpy-dev): Histidine metabolism
Organism: an organism or community that the file does not name
10 reactions.
The model file names no subsystems; reactions are grouped by the subsystem or pathway that their identifiers have in BiGG, VMH, KEGG or MetaCyc, so a group may be only a fragment of its pathway.

- NAD+ + H2O + Imidazole-4-acetaldehyde → 2 H+ + NADH + Imidazole-4-acetate in the cytosol. Imidazole acetaldeyde dehydrogenase (EC 1.2.1.3), no gene assigned.
- ATP + alpha-D-Ribose 5-phosphate ⇌ H+ + AMP + 5-Phospho-alpha-D-ribose 1-diphosphate in the cytosol. phosphoribosylpyrophosphate synthetase (EC 2.7.6.1), no gene assigned.
- ATP + 5-Phospho-alpha-D-ribose 1-diphosphate → Diphosphate + 1-(5-Phosphoribosyl)-ATP in the cytosol. ATP phosphoribosyltransferase (EC 2.4.2.17), no gene assigned.
- H2O + 1-(5-Phosphoribosyl)-ATP → H+ + Diphosphate + 1-(5-Phosphoribosyl)-AMP in the cytosol. phosphoribosyl-ATP pyrophosphatase (EC 3.6.1.31), no gene assigned.
- H2O + 1-(5-Phosphoribosyl)-AMP → 1-(5-Phosphoribosyl)-5-[(5-phosphoribosylamino)methylideneamino]imidazole-4-carboxamide in the cytosol. phosphoribosyl-AMP cyclohydrolase (EC 3.5.4.19), no gene assigned.
- L-Glutamine + 5-[(5-phospho-1-deoxyribulos-1-ylamino)methylideneamino]-1-(5-phosphoribosyl)imidazole-4-carboxamide → H+ + L-Glutamate + 5-Amino-1-(5-Phospho-D-ribosyl)imidazole-4-carboxamide + D-erythro-1-(Imidazol-4-yl)glycerol 3-phosphate in the cytosol. Imidazole-glycerol-3-phosphate synthase (EC 2.4.2.-, 4.1.3.-, 4.3.2.), no gene assigned.
- D-erythro-1-(Imidazol-4-yl)glycerol 3-phosphate → H2O + 3-(Imidazol-4-yl)-2-oxopropyl phosphate in the cytosol. imidazoleglycerol-phosphate dehydratase (EC 4.2.1.19), no gene assigned.
- L-Glutamate + 3-(Imidazol-4-yl)-2-oxopropyl phosphate → 2-Oxoglutarate + L-Histidinol phosphate in the cytosol. histidinol-phosphate transaminase (EC 2.6.1.9), no gene assigned.
- H2O + L-Histidinol phosphate → Phosphate + L-Histidinol in the cytosol. histidinol-phosphatase (EC 3.1.3.15), no gene assigned.
- 2 NAD+ + H2O + L-Histidinol → 3 H+ + 2 NADH + L-Histidine in the cytosol. histidinol dehydrogenase (EC 1.1.1.23), no gene assigned.